Fatty acid synthesis in Helicobacter pylori 26695
Subsystem of iIT341_20260219_9430 (ranaabarghout/kinGEMs), a genome-scale metabolic model of Helicobacter pylori 26695. It holds 4 reactions and 5 genes.
The model file names no subsystems; reactions are grouped by the subsystem or pathway that their identifiers have in BiGG, VMH, KEGG or MetaCyc, so a group may be only a fragment of its pathway.

reaction | equation | compartment | EC | gene rule | PMID
C180SN | Acetoacetyl-ACP + 23 H+ + 7 Malonyl-[acyl-carrier protein] + 16 NADPH -> 7 Acyl carrier protein + 7 CO2 + 8 H2O + 16 NADP+ + Octadecanoyl-ACP (n-C18:0ACP) | cytosol | - | fabG and fabZ and HP0558 and HP0195 | -
C190cSN | S-Adenosyl-L-methionine + Cis-octadec-11-enoyl-[acyl-carrier protein] (n-C18:1) -> S-Adenosyl-L-homocysteine + 19 carbon cyclopropane-ACP + H+ | cytosol | - | HP0416 or (fabZ and fabG and HP0558 and HP0195) | -
3-hydroxy-palmetoyl-ACP synthesis | 2 H+ + Malonyl-[acyl-carrier protein] + Myristoyl-ACP (n-C14:0ACP) + NADPH -> R-3-hydroxypalmitoyl-[acyl-carrier protein] + Acyl carrier protein + CO2 + NADP+ | cytosol | - | - | -
3-hydroxy-octadecanoyl-ACP synthesis | 2 H+ + Malonyl-[acyl-carrier protein] + NADPH + Palmitoyl-ACP (n-C16:0ACP) -> (R)-3-Hydroxyoctadecanoyl-[acyl-carrier protein] + Acyl carrier protein + CO2 + NADP+ | cytosol | - | fabG and fabZ and HP0558 and HP0195 | -

Genes: fabG, fabZ, HP0558, HP0195, HP0416